One subsystem of MAG4 (Sahak212/metabolic_models), a genome-scale metabolic model of an organism or community that the file does not name: 6 reactions and 5 genes.

1. acetyl-CoA:L-serine O-acetyltransferase, EC 2.3.1.30
   Acetyl-CoA + L-Serine => CoA + O-Acetyl-L-serine  (cytosol)
   Genes: contig_4_1382337_1381684

2. O3-acetyl-L-serine:hydrogen-sulfide 2-amino-2-carboxyethyltransferase, EC 2.5.1.47
   O-Acetyl-L-serine + H2S => Acetate + L-Cysteine  (cytosol)
   Genes: contig_4_1377954_1377037 or contig_4_556420_555506 or contig_4_737142_736255

3. O3-Acetyl-L-serine acetate-lyase (adding hydrogen sulfide), EC 2.5.1.47
   O-Acetyl-L-serine + H2S2O3 <=> H+ + Acetate + S-sulfocysteine  (cytosol)
   Genes: contig_4_1377954_1377037 or contig_4_556420_555506 or contig_4_737142_736255

4. cysteine synthase (Selenide), EC 2.5.1.47
   O-Acetyl-L-serine + Selenide <=> H+ + Acetate + L-Selenocysteine  (cytosol)
   Genes: contig_4_1377954_1377037 or contig_4_556420_555506 or contig_4_737142_736255

5. O3-Acetyl-L-serine acetate-lyase (adding hydrogen sulfide), EC 2.5.1.47
   O-Acetyl-L-serine + Selenide => H+ + Acetate + Selenocysteine  (cytosol)
   Genes: contig_4_1377954_1377037 or contig_4_556420_555506 or contig_4_737142_736255

6. O3-acetyl-L-serine:thiosulfate 2-amino-2-carboxyethyltransferase (reducing, L-cysteine-forming), EC 2.5.1.49
   O-Acetyl-L-serine + H2S2O3 + trdrd => H+ + Acetate + L-Cysteine + Sulfite + trdox  (cytosol)
   Genes: contig_4_1381246_1380005 or contig_4_1377954_1377037 or contig_4_556420_555506 or contig_4_737142_736255

Subsystem: L-cysteine biosynthesis I